Anaplerotic Reactions in Pseudomonas aeruginosa PAO1
Subsystem of EMBL GEMs Pseudomonas aeruginosa PAO1, a genome-scale metabolic model of Pseudomonas aeruginosa PAO1. It holds 6 reactions and 7 genes.
The model file names no subsystems; reactions are grouped by the subsystem or pathway that their identifiers have in BiGG, VMH, KEGG or MetaCyc, so a group may be only a fragment of its pathway.

1. Isocitrate lyase, EC 4.1.3.1
   Isocitrate → Glyoxylate + Succinate  (cytosol)
   Genes: aceA

2. Malate synthase, EC 2.3.3.9
   Acetyl-CoA + Glyoxylate + H2O → CoA + H+ + L-Malate  (cytosol)
   Genes: glcB

3. Malic enzyme (NAD), EC 1.1.1.39
   L-Malate + NAD+ → CO2 + NADH + Pyruvate  (cytosol)
   Genes: PA3471 or PA5046

4. Inorganic diphosphatase, EC 3.6.1.1
   H2O + Diphosphate → H+ + 2 Phosphate  (cytosol)
   Genes: ppa

5. Phosphoenolpyruvate carboxylase, EC 4.1.1.31
   CO2 + H2O + Phosphoenolpyruvate → H+ + Oxaloacetate + Phosphate  (cytosol)
   Genes: ppc

6. Phosphoenolpyruvate carboxykinase, EC 4.1.1.49
   ATP + Oxaloacetate → ADP + CO2 + Phosphoenolpyruvate  (cytosol)
   Genes: pckA

Genes: aceA, glcB, PA3471, PA5046, ppa, ppc, pckA